12633 (SBRG/Pseudomonas_putida_GEMs): Threonine and Lysine Metabolism
Organism: an organism or community that the file does not name
16 reactions and 22 genes.
The model file names no subsystems; reactions are grouped by the subsystem or pathway that their identifiers have in BiGG, VMH, KEGG or MetaCyc, so a group may be only a fragment of its pathway.

- L-Aspartate + ATP <-> 4-Phospho-L-aspartate + ADP in the cytosol. aspartate kinase (EC 2.7.2.4), encoded by PP_4473.
- L-Aspartate 4-semialdehyde + NADP+ + Phosphate <-> 4-Phospho-L-aspartate + H+ + NADPH in the cytosol. aspartate semialdehyde dehydrogenase (EC 1.2.1.11), encoded by PP_1989 or 12633_01510.
- L-Allo-threonine + NADP+ <-> L-2-Amino-3-oxobutanoate + H+ + NADPH in the cytosol. L allo threonine dehydrogenase (EC 1.1.1.381), encoded by PP_4862.
- L-2-Amino-3-oxobutanoate + H+ -> Aminoacetone + CO2 in the cytosol. L 2 amino 3 oxobutanoate decarboxylation spontaneous (EC 1.1.1.381), encoded by PP_s0001.
- Aminoacetone + H+ + NADH <-> 1-Aminopropan-2-ol + NAD+ in the cytosol. aminopropanol dehydrogenase reversible (EC 1.1.1.75), no gene assigned.
- ATP + L-Homoserine -> ADP + H+ + O-Phospho-L-homoserine in the cytosol. homoserine kinase (EC 2.7.1.39), encoded by 12633_00113.
- H2O + O-Phospho-L-homoserine -> Phosphate + L-Threonine in the cytosol. threonine synthase (EC 4.2.3.1), encoded by 12633_01098.
- L-Threonine -> Acetaldehyde + Glycine in the cytosol. Threonine aldolase (EC 4.1.2.48, 4.1.2.5), encoded by 12633_00351.
- H2O + N-Succinyl-LL-2,6-diaminoheptanedioate -> LL-2,6-Diaminoheptanedioate + Succinate in the cytosol. succinyl diaminopimelate desuccinylase (EC 3.5.1.18), encoded by PP_1525.
- LL-2,6-Diaminoheptanedioate <-> Meso-2,6-Diaminoheptanedioate in the cytosol. diaminopimelate epimerase (EC 5.1.1.7), encoded by 12633_05356.
- Meso-2,6-Diaminoheptanedioate + H+ -> CO2 + L-Lysine in the cytosol. diaminopimelate decarboxylase (EC 4.1.1.20), encoded by 12633_01583 or 12633_05355 or 12633_02002 or 12633_03797 or 12633_04318.
- 2-Oxoglutarate + N-Succinyl-LL-2,6-diaminoheptanedioate <-> L-Glutamate + N-Succinyl-2-L-amino-6-oxoheptanedioate in the cytosol. succinyldiaminopimelate transaminase (EC 2.6.1.17), encoded by PP_1588 or PP_4481.
- L-Homoserine + NADP+ <-> L-Aspartate 4-semialdehyde + H+ + NADPH in the cytosol. homoserine dehydrogenase NADPH (EC 1.1.1.3), encoded by PP_0664 or hom [PP_1470].
- L-Aspartate 4-semialdehyde + Pyruvate -> 2,3-Dihydrodipicolinate + 2 H2O + H+ in the cytosol. dihydrodipicolinate synthase (EC 4.2.1.52), encoded by PP_1237.
- 2,3-Dihydrodipicolinate + H+ + NADPH -> NADP+ + 2,3,4,5-Tetrahydrodipicolinate in the cytosol. dihydrodipicolinate reductase NADPH (EC 1.3.1.26), encoded by PP_4725.
- H2O + Succinyl-CoA + 2,3,4,5-Tetrahydrodipicolinate -> CoA + N-Succinyl-2-L-amino-6-oxoheptanedioate in the cytosol. tetrahydrodipicolinate succinylase (EC 2.3.1.117), encoded by PP_1530.

Genes: PP_s0001, PP_1989, 12633_01510, PP_4473, PP_4862, 12633_01583, 12633_05355, 12633_02002, 12633_03797, 12633_04318, 12633_05356, PP_4725, PP_1237, 12633_00113, PP_1525, PP_1588, PP_4481, PP_1530, 12633_01098, 12633_00351, PP_0664, hom